Oxidative Phosphorylation in an organism or community that the file does not name
Subsystem of SRR9220304.asm1 (Gibbons-Lab/2021_microbiome_course_data), a genome-scale metabolic model of an organism or community that the file does not name. It holds 13 reactions and 17 genes.
The model file names no subsystems; reactions are grouped by the subsystem or pathway that their identifiers have in BiGG, VMH, KEGG or MetaCyc, so a group may be only a fragment of its pathway.

1. ATP synthase (four protons for one ATP) (periplasm), EC 3.6.3.14
   ADP [cytosol] + 4 H+ [periplasm] + Phosphate [cytosol] <-> ATP [cytosol] + H2O [cytosol] + 3 H+ [cytosol]
   Genes: (k141_46_66 and k141_46_70 and k141_46_72) or (k141_46_70 and k141_46_71 and k141_46_72) or (k141_46_66 and k141_46_70 and k141_46_71 and k141_46_72)
   MetaNetX MNXR96136

2. Calcium transport via ABC system, EC 3.6.3.8
   ATP [cytosol] + Calcium [extracellular space] + H2O [cytosol] -> ADP [cytosol] + Calcium [cytosol] + H+ [cytosol] + Phosphate [cytosol]
   Genes: k141_70_11
   Rhea 18105, 18106; MetaNetX MNXR96434

3. Cytochrome oxidase bd (menaquinol-8: 2 protons) (periplasm)
   2 H+ [cytosol] + Menaquinol 8 [cytosol] + 0.5 O2 [cytosol] -> H2O [cytosol] + 2 H+ [periplasm] + Menaquinone 8 [cytosol]
   Genes: k141_11_2 and k141_46_164
   MetaNetX MNXR97032

4. NADH dehydrogenase (ubiquinone-8 )
   H+ + NADH + Ubiquinone-8 -> NAD+ + Ubiquinol-8  (cytosol)
   Genes: k141_29_13
   Rhea 29107, 29108; MetaNetX MNXR101872

5. NADPH Quinone Reductase (Ubiquinone-8)
   H+ + NADPH + Ubiquinone-8 -> NADP+ + Ubiquinol-8  (cytosol)
   Genes: k141_29_13
   Rhea 29111, 29112; MetaNetX MNXR101891

6. NAD transhydrogenase, EC 1.6.1.1, 1.6.1.2, 1.6.1.3
   NAD+ + NADPH -> NADH + NADP+  (cytosol)
   Genes: k141_36_114 or (k141_36_114 and k141_36_116) or (k141_36_114 and k141_36_115 and k141_36_116)
   Rhea 11692, 11693; KEGG R00112; MetaNetX MNXR101898

7. Polyphosphate kinase
   ATP + Phosphate -> ADP + Diphosphate  (cytosol)
   Genes: k141_32_19 or k141_37_105

8. Polyphosphate kinase
   ATP + Diphosphate -> ADP + Inorganic triphosphate  (cytosol)
   Genes: k141_32_19 or k141_37_105

9. Succinate dehyrdogenase
   FADH2 + Ubiquinone-8 -> FAD + Ubiquinol-8  (cytosol)
   Genes: k141_36_28
   MetaNetX MNXR104630

10. Succinate dehydrogenase (irreversible)
   Ubiquinone-8 + Succinate -> Fumarate + Ubiquinol-8  (cytosol)
   Genes: k141_36_28
   Rhea 29187, 29188; MetaNetX MNXR99641

11. Tetrathionate Dehydrogenase ubiquinone 8  periplasm
   Ubiquinol-8 [cytosol] + Tetrathionate [periplasm] -> 2 H+ [periplasm] + Ubiquinone-8 [cytosol] + 2 Thiosulfate [periplasm]
   MetaNetX MNXR104781

12. NAD(P) transhydrogenase (periplasm), EC 1.6.1.1
   2 H+ [periplasm] + NADH [cytosol] + NADP+ [cytosol] -> 2 H+ [cytosol] + NAD+ [cytosol] + NADPH [cytosol]
   Genes: k141_36_114 and k141_36_116
   MetaNetX MNXR104805

13. Thioredoxin reductase (NADPH), EC 1.6.4.5, 1.8.1.9
   H+ + NADPH + Oxidized thioredoxin -> NADP+ + Reduced thioredoxin  (cytosol)
   Genes: k141_63_58 or k141_69_23 or k141_74_35 or (k141_63_58 and k141_69_23)
   KEGG R02016; MetaNetX MNXR104766

Genes: k141_46_66, k141_46_70, k141_46_72, k141_46_71, k141_70_11, k141_11_2, k141_46_164, k141_29_13, k141_36_114, k141_36_116, k141_36_115, k141_32_19, k141_37_105, k141_36_28, k141_63_58, k141_69_23, k141_74_35